Transport, periplasmatic in Escherichia coli KTE205 (part 1 of 6)
Subsystem of AGORA2 Escherichia coli KTE205, a genome-scale metabolic model of Escherichia coli KTE205, version 2.01. It holds 1137 reactions.

1. 1,5-Diaminopentane diffusion extracellular to periplasm (15DAPtex)
   1,5-Diaminopentane [extracellular space] ⇌ 1,5-Diaminopentane [periplasm]

2. Lysine/Cadaverine antiporter, periplasmatic (CADVtpp)
   1,5-Diaminopentane [cytosol] + H+ [periplasm] + L-lysine [periplasm] ⇌ 1,5-Diaminopentane [periplasm] + H+ [cytosol] + L-lysine [cytosol]

3. L-lysine reversible transport via proton symport, periplasmatic (LYSt2rpp)
   H+ [periplasm] + L-lysine [periplasm] ⇌ H+ [cytosol] + L-lysine [cytosol]

4. L-lysine transport out via proton antiport (cytoplasm to extracellular), periplasmatic (LYSt3pp)
   H+ [periplasm] + L-lysine [cytosol] → H+ [cytosol] + L-lysine [periplasm]

5. L-lysine diffusion extracellular to periplasm (LYS_Ltex)
   L-lysine [extracellular space] ⇌ L-lysine [periplasm]

6. 1,5-Diaminopentane (cadaverine) export, periplasmatic (15DAPtpp)
   1,5-Diaminopentane [cytosol] → 1,5-Diaminopentane [periplasm]

7. 1-hydroxy S-ibuprofen-glucuronide diffusion extracellular to periplasm (1HIBUPGLU_Stex)
   1-hydroxy S-ibuprofen-glucuronide [extracellular space] ⇌ 1-hydroxy S-ibuprofen-glucuronide [periplasm]

8. Glucuronate transport in via proton symport (in),1-hydroxy S-ibuprofen-glucuronide, periplasmatic (1HIBUPGLU_St2pp)
   1-hydroxy S-ibuprofen-glucuronide [periplasm] + H+ [periplasm] → 1-hydroxy S-ibuprofen-glucuronide [cytosol] + H+ [cytosol]

9. beta-glucuronidase reaction product export,1-hydroxy S-ibuprofen, periplasmatic (1HIBUP_Stepp)
   1-hydroxy S-ibuprofen [cytosol] → 1-hydroxy S-ibuprofen [periplasm]

10. 1-hydroxy S-ibuprofen diffusion extracellular to periplasm (1HIBUP_Stex)
   1-hydroxy S-ibuprofen [extracellular space] ⇌ 1-hydroxy S-ibuprofen [periplasm]

11. 1-OH-midazolam-glucuronide diffusion extracellular to periplasm (1HMDGLUCtex)
   1-OH-midazolam-glucuronide [extracellular space] ⇌ 1-OH-midazolam-glucuronide [periplasm]

12. Glucuronate transport in via proton symport 1-OH-midazolam-glucuronide, periplasmatic (1HMDGLUCt2pp)
   1-OH-midazolam-glucuronide [periplasm] + H+ [periplasm] → 1-OH-midazolam-glucuronide [cytosol] + H+ [cytosol]

13. beta-glucuronidase reaction product export 1-OH-midazolam, periplasmatic (1OHMDZtepp)
   1-OH-midazolam [cytosol] → 1-OH-midazolam [periplasm]

14. 1-OH-midazolam diffusion extracellular to periplasm (1OHMDZtex)
   1-OH-midazolam [extracellular space] ⇌ 1-OH-midazolam [periplasm]

15. 2-Dehydro-3-deoxy-D-gluconate diffusion extracellular to periplasm (2DDGLCNtex)
   2-Dehydro-3-deoxy-D-gluconate [extracellular space] ⇌ 2-Dehydro-3-deoxy-D-gluconate [periplasm]

16. 2-dehydro-3-deoxy-D-gluconate transport via proton symport, reversible, periplasmatic (DDGLCNt2rpp)
   2-Dehydro-3-deoxy-D-gluconate [periplasm] + H+ [periplasm] ⇌ 2-Dehydro-3-deoxy-D-gluconate [cytosol] + H+ [cytosol]

17. 2-Demethylmenaquinone 8 diffusion extracellular to periplasm (2DMMQ8tex)
   2-Demethylmenaquinone 8 [extracellular space] ⇌ 2-Demethylmenaquinone 8 [periplasm]

18. 2-Demethylmenaquinone 8 uptake via ABC transporter, periplasmatic (2DMMQ8abcpp)
   2-Demethylmenaquinone 8 [periplasm] + ATP [cytosol] + H2O [cytosol] → 2-Demethylmenaquinone 8 [cytosol] + ADP [cytosol] + H+ [cytosol] + phosphate [cytosol]

19. 2-hydroxy-atorvastatin-acyl-glucuronide diffusion extracellular to periplasm (2HATVACIDGLUCtex)
   2-hydroxy-atorvastatin-acyl-glucuronide [extracellular space] ⇌ 2-hydroxy-atorvastatin-acyl-glucuronide [periplasm]

20. Glucuronate transport in via proton symport 2-hydroxy-atorvastatin-acyl-glucuronide, periplasmatic (2HATVACIDGLUCt2pp)
   2-hydroxy-atorvastatin-acyl-glucuronide [periplasm] + H+ [periplasm] → 2-hydroxy-atorvastatin-acyl-glucuronide [cytosol] + H+ [cytosol]

21. beta-glucuronidase reaction product export 2-hydroxy-atorvastatin-acid / ortho-hydroxy-atorvastatin acid, periplasmatic (2HATVACIDtepp)
   2-hydroxy-atorvastatin-acid / ortho-hydroxy-atorvastatin acid [cytosol] → 2-hydroxy-atorvastatin-acid / ortho-hydroxy-atorvastatin acid [periplasm]

22. 2-hydroxy-atorvastatin-acid / ortho-hydroxy-atorvastatin acid diffusion extracellular to periplasm (2HATVACIDtex)
   2-hydroxy-atorvastatin-acid / ortho-hydroxy-atorvastatin acid [extracellular space] ⇌ 2-hydroxy-atorvastatin-acid / ortho-hydroxy-atorvastatin acid [periplasm]

23. 2-hydroxy-atorvastatin-lactone-glucuronide diffusion extracellular to periplasm (2HATVLACGLUCtex)
   2-hydroxy-atorvastatin-lactone-glucuronide [extracellular space] ⇌ 2-hydroxy-atorvastatin-lactone-glucuronide [periplasm]

24. Glucuronate transport in via proton symport 2-hydroxy-atorvastatin-lactone-glucuronide, periplasmatic (2HATVLACGLUCt2pp)
   2-hydroxy-atorvastatin-lactone-glucuronide [periplasm] + H+ [periplasm] → 2-hydroxy-atorvastatin-lactone-glucuronide [cytosol] + H+ [cytosol]

25. beta-glucuronidase reaction product export 2-hydroxy-atorvastatin-lactone / ortho-hydroxy-atorvastatin lactone, periplasmatic (2HATVLACtepp)
   2-hydroxy-atorvastatin-lactone / ortho-hydroxy-atorvastatin lactone [cytosol] → 2-hydroxy-atorvastatin-lactone / ortho-hydroxy-atorvastatin lactone [periplasm]

26. 2-hydroxy-atorvastatin-lactone / ortho-hydroxy-atorvastatin lactone diffusion extracellular to periplasm (2HATVLACtex)
   2-hydroxy-atorvastatin-lactone / ortho-hydroxy-atorvastatin lactone [extracellular space] ⇌ 2-hydroxy-atorvastatin-lactone / ortho-hydroxy-atorvastatin lactone [periplasm]

27. 2-hydroxy S-ibuprofen-glucuronide diffusion extracellular to periplasm (2HIBUPGLU_Stex)
   2-hydroxy S-ibuprofen-glucuronide [extracellular space] ⇌ 2-hydroxy S-ibuprofen-glucuronide [periplasm]

28. Glucuronate transport in via proton symport (in),2-hydroxy S-ibuprofen-glucuronide, periplasmatic (2HIBUPGLU_St2pp)
   2-hydroxy S-ibuprofen-glucuronide [periplasm] + H+ [periplasm] → 2-hydroxy S-ibuprofen-glucuronide [cytosol] + H+ [cytosol]

29. beta-glucuronidase reaction product export,2-hydroxy-S-ibuprofen, periplasmatic (2HIBUP_Stepp)
   2-hydroxy-S-ibuprofen [cytosol] → 2-hydroxy-S-ibuprofen [periplasm]

30. 2-hydroxy-S-ibuprofen diffusion extracellular to periplasm (2HIBUP_Stex)
   2-hydroxy-S-ibuprofen [extracellular space] ⇌ 2-hydroxy-S-ibuprofen [periplasm]

31. 2-Oxobutanoate diffusion extracellular to periplasm (2OBUTtex)
   2-Oxobutanoate [extracellular space] ⇌ 2-Oxobutanoate [periplasm]

32. 2-Oxobutanoate transport via proton symport, reversible, periplasmatic (2OBUTt2rpp)
   2-Oxobutanoate [periplasm] + H+ [periplasm] ⇌ 2-Oxobutanoate [cytosol] + H+ [cytosol]

33. 2-Hydroxy Carbamazepine Glucuronide diffusion extracellular to periplasm (2OH_CBZ_GLCtex)
   2-Hydroxy Carbamazepine Glucuronide [extracellular space] ⇌ 2-Hydroxy Carbamazepine Glucuronide [periplasm]

34. Glucuronate transport in via proton symport 2-Hydroxy Carbamazepine Glucuronide, periplasmatic (2OH_CBZ_GLCt2pp)
   2-Hydroxy Carbamazepine Glucuronide [periplasm] + H+ [periplasm] → 2-Hydroxy Carbamazepine Glucuronide [cytosol] + H+ [cytosol]

35. beta-glucuronidase reaction product export 2-Hydroxycarbamazepine, periplasmatic (2OH_CBZtepp)
   2-Hydroxycarbamazepine [cytosol] → 2-Hydroxycarbamazepine [periplasm]

36. 2-Hydroxycarbamazepine diffusion extracellular to periplasm (2OH_CBZtex)
   2-Hydroxycarbamazepine [extracellular space] ⇌ 2-Hydroxycarbamazepine [periplasm]

37. 2-Hydroxymetronidazole Glucuronide diffusion extracellular to periplasm (2OH_MTZ_GLCtex)
   2-Hydroxymetronidazole Glucuronide [extracellular space] ⇌ 2-Hydroxymetronidazole Glucuronide [periplasm]

38. Glucuronate transport in via proton symport 2-Hydroxymetronidazole Glucuronide, periplasmatic (2OH_MTZ_GLCt2pp)
   2-Hydroxymetronidazole Glucuronide [periplasm] + H+ [periplasm] → 2-Hydroxymetronidazole Glucuronide [cytosol] + H+ [cytosol]

39. beta-glucuronidase reaction product export 2-Hydroxymetronidazole, periplasmatic (2OH_MTZtepp)
   2-Hydroxymetronidazole [cytosol] → 2-Hydroxymetronidazole [periplasm]

40. 2-Hydroxymetronidazole diffusion extracellular to periplasm (2OH_MTZtex)
   2-Hydroxymetronidazole [extracellular space] ⇌ 2-Hydroxymetronidazole [periplasm]

41. L-dopa diffusion extracellular to periplasm (34DHPHEtex)
   L-dopa [extracellular space] ⇌ L-dopa [periplasm]

42. L-Dopa/Dopamine antiport, periplasmatic (DOPA34DHPHEtpp)
   L-dopa [periplasm] + Dopamine [cytosol] ⇌ L-dopa [cytosol] + Dopamine [periplasm]

43. Dopamine diffusion extracellular to periplasm (DOPAtex)
   Dopamine [extracellular space] ⇌ Dopamine [periplasm]

44. 3-hydroxy S-ibuprofen-glucuronide diffusion extracellular to periplasm (3HIBUPGLU_Stex)
   3-hydroxy S-ibuprofen-glucuronide [extracellular space] ⇌ 3-hydroxy S-ibuprofen-glucuronide [periplasm]

45. Glucuronate transport in via proton symport (in),3-hydroxy S-ibuprofen-glucuronide, periplasmatic (3HIBUPGLU_St2pp)
   3-hydroxy S-ibuprofen-glucuronide [periplasm] + H+ [periplasm] → 3-hydroxy S-ibuprofen-glucuronide [cytosol] + H+ [cytosol]

46. beta-glucuronidase reaction product export,3-hydroxy S-ibuprofen, periplasmatic (3HIBUP_Stepp)
   3-hydroxy S-ibuprofen [cytosol] → 3-hydroxy S-ibuprofen [periplasm]

47. 3-hydroxy S-ibuprofen diffusion extracellular to periplasm (3HIBUP_Stex)
   3-hydroxy S-ibuprofen [extracellular space] ⇌ 3-hydroxy S-ibuprofen [periplasm]

48. beta-glucuronidase reaction product export 3-methoxy-acetaminophen, periplasmatic (3MEACMPtepp)
   3-methoxy-acetaminophen [cytosol] → 3-methoxy-acetaminophen [periplasm]

49. 3-methoxy-acetaminophen diffusion extracellular to periplasm (3MEACMPtex)
   3-methoxy-acetaminophen [extracellular space] ⇌ 3-methoxy-acetaminophen [periplasm]

50. 3-Hydroxy Carbamazepine Glucuronide diffusion extracellular to periplasm (3OH_CBZ_GLCtex)
   3-Hydroxy Carbamazepine Glucuronide [extracellular space] ⇌ 3-Hydroxy Carbamazepine Glucuronide [periplasm]

51. Glucuronate transport in via proton symport 3-Hydroxy Carbamazepine Glucuronide, periplasmatic (3OH_CBZ_GLCt2pp)
   3-Hydroxy Carbamazepine Glucuronide [periplasm] + H+ [periplasm] → 3-Hydroxy Carbamazepine Glucuronide [cytosol] + H+ [cytosol]

52. beta-glucuronidase reaction product export 3-Hydroxycarbamazepine, periplasmatic (3OH_CBZtepp)
   3-Hydroxycarbamazepine [cytosol] → 3-Hydroxycarbamazepine [periplasm]

53. 3-Hydroxycarbamazepine diffusion extracellular to periplasm (3OH_CBZtex)
   3-Hydroxycarbamazepine [extracellular space] ⇌ 3-Hydroxycarbamazepine [periplasm]

54. 3-Hydroxydesloratadine Glucuronide diffusion extracellular to periplasm (3OH_DLOR_GLCtex)
   3-Hydroxydesloratadine Glucuronide [extracellular space] ⇌ 3-Hydroxydesloratadine Glucuronide [periplasm]

55. Glucuronate transport in via proton symport 3-Hydroxydesloratadine Glucuronide, periplasmatic (3OH_DLOR_GLCt2pp)
   3-Hydroxydesloratadine Glucuronide [periplasm] + H+ [periplasm] → 3-Hydroxydesloratadine Glucuronide [cytosol] + H+ [cytosol]

56. beta-glucuronidase reaction product export 3-Hydroxydesloratadine, periplasmatic (3OH_DLORtepp)
   3-Hydroxydesloratadine [cytosol] → 3-Hydroxydesloratadine [periplasm]

57. 3-Hydroxydesloratadine diffusion extracellular to periplasm (3OH_DLORtex)
   3-Hydroxydesloratadine [extracellular space] ⇌ 3-Hydroxydesloratadine [periplasm]

58. 3-Hydroxy N-Desethylamiodarone Glucuronide (3-Hydroxy_MDEA_Glc) (M15) diffusion extracellular to periplasm (3OH_MDEA_GLCtex)
   3-Hydroxy N-Desethylamiodarone Glucuronide (3-Hydroxy_MDEA_Glc) (M15) [extracellular space] ⇌ 3-Hydroxy N-Desethylamiodarone Glucuronide (3-Hydroxy_MDEA_Glc) (M15) [periplasm]

59. Glucuronate transport in via proton symport 3-Hydroxy N-Desethylamiodarone Glucuronide (3-Hydroxy_MDEA_Glc) (M15), periplasmatic (3OH_MDEA_GLCt2pp)
   3-Hydroxy N-Desethylamiodarone Glucuronide (3-Hydroxy_MDEA_Glc) (M15) [periplasm] + H+ [periplasm] → 3-Hydroxy N-Desethylamiodarone Glucuronide (3-Hydroxy_MDEA_Glc) (M15) [cytosol] + H+ [cytosol]

60. beta-glucuronidase reaction product export 3-Hydroxy N-Desethylamiodarone (3-Hydroxy_MDEA) (M8), periplasmatic (3OH_MDEAtepp)
   3-Hydroxy N-Desethylamiodarone (3-Hydroxy_MDEA) (M8) [cytosol] → 3-Hydroxy N-Desethylamiodarone (3-Hydroxy_MDEA) (M8) [periplasm]

61. 3-Hydroxy N-Desethylamiodarone (3-Hydroxy_MDEA) (M8) diffusion extracellular to periplasm (3OH_MDEAtex)
   3-Hydroxy N-Desethylamiodarone (3-Hydroxy_MDEA) (M8) [extracellular space] ⇌ 3-Hydroxy N-Desethylamiodarone (3-Hydroxy_MDEA) (M8) [periplasm]

62. 3-Hydroxymorphinan O-Glucuronide diffusion extracellular to periplasm (3OH_MXN_GLCtex)
   3-Hydroxymorphinan O-Glucuronide [extracellular space] ⇌ 3-Hydroxymorphinan O-Glucuronide [periplasm]

63. Glucuronate transport in via proton symport 3-Hydroxymorphinan O-Glucuronide, periplasmatic (3OH_MXN_GLCt2pp)
   3-Hydroxymorphinan O-Glucuronide [periplasm] + H+ [periplasm] → 3-Hydroxymorphinan O-Glucuronide [cytosol] + H+ [cytosol]

64. beta-glucuronidase reaction product export 3-Hydroxymorphinan, periplasmatic (3OH_MXNtepp)
   3-Hydroxymorphinan [cytosol] → 3-Hydroxymorphinan [periplasm]

65. 3-Hydroxymorphinan diffusion extracellular to periplasm (3OH_MXNtex)
   3-Hydroxymorphinan [extracellular space] ⇌ 3-Hydroxymorphinan [periplasm]

66. 4-Aminobutanoate diffusion extracellular to periplasm (4ABUTtex)
   4-Aminobutanoate [extracellular space] ⇌ 4-Aminobutanoate [periplasm]

67. 4-aminobutyrate reversible transport in via proton symport, irreversible, periplasmatic (ABUTt2pp)
   4-Aminobutanoate [periplasm] + H+ [periplasm] → 4-Aminobutanoate [cytosol] + H+ [cytosol]

68. 4-aminobutyrate/glutamate antiport, periplasmatic (GLUABUTt7pp)
   4-Aminobutanoate [cytosol] + L-glutamate [periplasm] ⇌ 4-Aminobutanoate [periplasm] + L-glutamate [cytosol]

69. 4-Aminobenzoate diffusion extracellular to periplasm (4ABZtex)
   4-Aminobenzoate [extracellular space] ⇌ 4-Aminobenzoate [periplasm]

70. 4-aminobenzoic acid transport via proton symport, periplasmatic (4ABZt2pp)
   4-Aminobenzoate [periplasm] + H+ [periplasm] → 4-Aminobenzoate [cytosol] + H+ [cytosol]

71. 4-Dehydroxytempol 1-O-Glucuronide diffusion extracellular to periplasm (4DH_TPNO_1GLCtex)
   4-Dehydroxytempol 1-O-Glucuronide [extracellular space] ⇌ 4-Dehydroxytempol 1-O-Glucuronide [periplasm]

72. Glucuronate transport in via proton symport 4-Dehydroxytempol 1-O-Glucuronide, periplasmatic (4DH_TPNO_1GLCt2pp)
   4-Dehydroxytempol 1-O-Glucuronide [periplasm] + H+ [periplasm] → 4-Dehydroxytempol 1-O-Glucuronide [cytosol] + H+ [cytosol]

73. beta-glucuronidase reaction product export 4-Dehydroxytempol, periplasmatic (4DH_TPNOtepp)
   4-Dehydroxytempol [cytosol] → 4-Dehydroxytempol [periplasm]

74. 4-Dehydroxytempol diffusion extracellular to periplasm (4DH_TPNOtex)
   4-Dehydroxytempol [extracellular space] ⇌ 4-Dehydroxytempol [periplasm]

75. 4-OH-midazolam-glucuronide diffusion extracellular to periplasm (4HMDGLUCtex)
   4-OH-midazolam-glucuronide [extracellular space] ⇌ 4-OH-midazolam-glucuronide [periplasm]

76. Glucuronate transport in via proton symport 4-OH-midazolam-glucuronide, periplasmatic (4HMDGLUCt2pp)
   4-OH-midazolam-glucuronide [periplasm] + H+ [periplasm] → 4-OH-midazolam-glucuronide [cytosol] + H+ [cytosol]

77. beta-glucuronidase reaction product export 4-OH-midazolam, periplasmatic (4OHMDZtepp)
   4-OH-midazolam [cytosol] → 4-OH-midazolam [periplasm]

78. 4-OH-midazolam diffusion extracellular to periplasm (4OHMDZtex)
   4-OH-midazolam [extracellular space] ⇌ 4-OH-midazolam [periplasm]

79. 4-Hydroxydiclofenac Glucuronide diffusion extracellular to periplasm (4OH_DCF_GLCtex)
   4-Hydroxydiclofenac Glucuronide [extracellular space] ⇌ 4-Hydroxydiclofenac Glucuronide [periplasm]

80. Glucuronate transport in via proton symport 4-Hydroxydiclofenac Glucuronide, periplasmatic (4OH_DCF_GLCt2pp)
   4-Hydroxydiclofenac Glucuronide [periplasm] + H+ [periplasm] → 4-Hydroxydiclofenac Glucuronide [cytosol] + H+ [cytosol]

81. beta-glucuronidase reaction product export 4-Hydroxydiclofenac, periplasmatic (4OH_DCFtepp)
   4-Hydroxydiclofenac [cytosol] → 4-Hydroxydiclofenac [periplasm]

82. 4-Hydroxydiclofenac diffusion extracellular to periplasm (4OH_DCFtex)
   4-Hydroxydiclofenac [extracellular space] ⇌ 4-Hydroxydiclofenac [periplasm]

83. 4-Hydroxybenzyl Ketoprofen Glucuronide diffusion extracellular to periplasm (4OH_KP_GLCtex)
   4-Hydroxybenzyl Ketoprofen Glucuronide [extracellular space] ⇌ 4-Hydroxybenzyl Ketoprofen Glucuronide [periplasm]

84. Glucuronate transport in via proton symport 4-Hydroxybenzyl Ketoprofen Glucuronide, periplasmatic (4OH_KP_GLCt2pp)
   4-Hydroxybenzyl Ketoprofen Glucuronide [periplasm] + H+ [periplasm] → 4-Hydroxybenzyl Ketoprofen Glucuronide [cytosol] + H+ [cytosol]

85. beta-glucuronidase reaction product export 4-Hydroxybenzyl Ketoprofen, periplasmatic (4OH_KPtepp)
   4-Hydroxybenzyl Ketoprofen [cytosol] → 4-Hydroxybenzyl Ketoprofen [periplasm]

86. 4-Hydroxybenzyl Ketoprofen diffusion extracellular to periplasm (4OH_KPtex)
   4-Hydroxybenzyl Ketoprofen [extracellular space] ⇌ 4-Hydroxybenzyl Ketoprofen [periplasm]

87. 4-Hydroxy Levamisole Glucuronide diffusion extracellular to periplasm (4OH_LEVOLE_GLCtex)
   4-Hydroxy Levamisole Glucuronide [extracellular space] ⇌ 4-Hydroxy Levamisole Glucuronide [periplasm]

88. Glucuronate transport in via proton symport 4-Hydroxy Levamisole Glucuronide, periplasmatic (4OH_LEVOLE_GLCt2pp)
   4-Hydroxy Levamisole Glucuronide [periplasm] + H+ [periplasm] → 4-Hydroxy Levamisole Glucuronide [cytosol] + H+ [cytosol]

89. beta-glucuronidase reaction product export 4-Hydroxy Levamisole (M1), periplasmatic (4OH_LEVOLEtepp)
   4-Hydroxy Levamisole (M1) [cytosol] → 4-Hydroxy Levamisole (M1) [periplasm]

90. 4-Hydroxy Levamisole (M1) diffusion extracellular to periplasm (4OH_LEVOLEtex)
   4-Hydroxy Levamisole (M1) [extracellular space] ⇌ 4-Hydroxy Levamisole (M1) [periplasm]

91. 4-Hydroxymethamphetamine Glucuronide diffusion extracellular to periplasm (4OH_METH_GLCtex)
   4-Hydroxymethamphetamine Glucuronide [extracellular space] ⇌ 4-Hydroxymethamphetamine Glucuronide [periplasm]

92. Glucuronate transport in via proton symport 4-Hydroxymethamphetamine Glucuronide, periplasmatic (4OH_METH_GLCt2pp)
   4-Hydroxymethamphetamine Glucuronide [periplasm] + H+ [periplasm] → 4-Hydroxymethamphetamine Glucuronide [cytosol] + H+ [cytosol]

93. beta-glucuronidase reaction product export 4-Hydroxymethamphetamine, periplasmatic (4OH_METHtepp)
   4-Hydroxymethamphetamine [cytosol] → 4-Hydroxymethamphetamine [periplasm]

94. 4-Hydroxymethamphetamine diffusion extracellular to periplasm (4OH_METHtex)
   4-Hydroxymethamphetamine [extracellular space] ⇌ 4-Hydroxymethamphetamine [periplasm]

95. 4-Hydroxypropranolol Glucuronide diffusion extracellular to periplasm (4OH_PROPL_GLCtex)
   4-Hydroxypropranolol Glucuronide [extracellular space] ⇌ 4-Hydroxypropranolol Glucuronide [periplasm]

96. Glucuronate transport in via proton symport 4-Hydroxypropranolol Glucuronide, periplasmatic (4OH_PROPL_GLCt2pp)
   4-Hydroxypropranolol Glucuronide [periplasm] + H+ [periplasm] → 4-Hydroxypropranolol Glucuronide [cytosol] + H+ [cytosol]

97. beta-glucuronidase reaction product export 4-Hydroxypropanolol, periplasmatic (4OH_PROPLtepp)
   4-Hydroxypropanolol [cytosol] → 4-Hydroxypropanolol [periplasm]

98. 4-Hydroxypropanolol diffusion extracellular to periplasm (4OH_PROPLtex)
   4-Hydroxypropanolol [extracellular space] ⇌ 4-Hydroxypropanolol [periplasm]

99. 4-Hydroxy Triazolam Glucuronide diffusion extracellular to periplasm (4OH_TRZ_GLCtex)
   4-Hydroxy Triazolam Glucuronide [extracellular space] ⇌ 4-Hydroxy Triazolam Glucuronide [periplasm]

100. Glucuronate transport in via proton symport 4-Hydroxy Triazolam Glucuronide, periplasmatic (4OH_TRZ_GLCt2pp)
   4-Hydroxy Triazolam Glucuronide [periplasm] + H+ [periplasm] → 4-Hydroxy Triazolam Glucuronide [cytosol] + H+ [cytosol]

101. beta-glucuronidase reaction product export 4-Hydroxytriazolam, periplasmatic (4OH_TRZtepp)
   4-Hydroxytriazolam [cytosol] → 4-Hydroxytriazolam [periplasm]

102. 4-Hydroxytriazolam diffusion extracellular to periplasm (4OH_TRZtex)
   4-Hydroxytriazolam [extracellular space] ⇌ 4-Hydroxytriazolam [periplasm]

103. 4-Hydroxyvoriconazole Glucuronide diffusion extracellular to periplasm (4OH_VCZ_GLCtex)
   4-Hydroxyvoriconazole Glucuronide [extracellular space] ⇌ 4-Hydroxyvoriconazole Glucuronide [periplasm]

104. Glucuronate transport in via proton symport 4-Hydroxyvoriconazole Glucuronide, periplasmatic (4OH_VCZ_GLCt2pp)
   4-Hydroxyvoriconazole Glucuronide [periplasm] + H+ [periplasm] → 4-Hydroxyvoriconazole Glucuronide [cytosol] + H+ [cytosol]

105. beta-glucuronidase reaction product export 4-Hydroxyvoriconazole, periplasmatic (4OH_VCZtepp)
   4-Hydroxyvoriconazole [cytosol] → 4-Hydroxyvoriconazole [periplasm]

106. 4-Hydroxyvoriconazole diffusion extracellular to periplasm (4OH_VCZtex)
   4-Hydroxyvoriconazole [extracellular space] ⇌ 4-Hydroxyvoriconazole [periplasm]

107. 5-aminosalicylic acid (Mesalamine) diffusion extracellular to periplasm (5ASAtex)
   5-Aminosalicylic Acid (Mesalamine) [extracellular space] ⇌ 5-Aminosalicylic Acid (Mesalamine) [periplasm]

108. 5-aminosalicylic acid permease, periplasmatic (5ASAppp)
   5-Aminosalicylic Acid (Mesalamine) [periplasm] ⇌ 5-Aminosalicylic Acid (Mesalamine) [cytosol]

109. 5-Fluorouracil diffusion extracellular to periplasm (5FURAtex)
   5-Fluorouracil [extracellular space] ⇌ 5-Fluorouracil [periplasm]

110. 5-Fluorouracil transport via Faciliated Diffusion, periplasmatic (5FURAtpp)
   5-Fluorouracil [periplasm] ⇌ 5-Fluorouracil [cytosol]

111. 5-Methyltetrahydrofolate diffusion extracellular to periplasm (5MTHFtex)
   5-Methyltetrahydrofolate [extracellular space] ⇌ 5-Methyltetrahydrofolate [periplasm]

112. 5-hydroxy-fluvastatin-glucuronide diffusion extracellular to periplasm (5OHFVSGLUtex)
   5-hydroxy-fluvastatin-glucuronide [extracellular space] ⇌ 5-hydroxy-fluvastatin-glucuronide [periplasm]

113. Glucuronate transport in via proton symport 5-hydroxy-fluvastatin-glucuronide, periplasmatic (5OHFVSGLUt2pp)
   5-hydroxy-fluvastatin-glucuronide [periplasm] + H+ [periplasm] → 5-hydroxy-fluvastatin-glucuronide [cytosol] + H+ [cytosol]

114. beta-glucuronidase reaction product export 5-hydroxy-fluvastatin, periplasmatic (5OHFVStepp)
   5-hydroxy-fluvastatin [cytosol] → 5-hydroxy-fluvastatin [periplasm]

115. 5-hydroxy-fluvastatin diffusion extracellular to periplasm (5OHFVStex)
   5-hydroxy-fluvastatin [extracellular space] ⇌ 5-hydroxy-fluvastatin [periplasm]

116. 5-Hydroxy-Sulfapyridine-O-Glucuronide diffusion extracellular to periplasm (5OH_SULFP_GLCtex)
   5-Hydroxy-Sulfapyridine-O-Glucuronide [extracellular space] ⇌ 5-Hydroxy-Sulfapyridine-O-Glucuronide [periplasm]

117. Glucuronate transport in via proton symport 5-Hydroxy-Sulfapyridine-O-Glucuronide, periplasmatic (5OH_SULFP_GLCt2pp)
   5-Hydroxy-Sulfapyridine-O-Glucuronide [periplasm] + H+ [periplasm] → 5-Hydroxy-Sulfapyridine-O-Glucuronide [cytosol] + H+ [cytosol]

118. beta-glucuronidase reaction product export 5-Hydroxy-Sulfapyridine, periplasmatic (5OH_SULFPtepp)
   5-Hydroxy-Sulfapyridine [cytosol] → 5-Hydroxy-Sulfapyridine [periplasm]

119. 5-Hydroxy-Sulfapyridine diffusion extracellular to periplasm (5OH_SULFPtex)
   5-Hydroxy-Sulfapyridine [extracellular space] ⇌ 5-Hydroxy-Sulfapyridine [periplasm]

120. 6-beta-OH-gliclazide-glucuronide diffusion extracellular to periplasm (6BHGLZGLCtex)
   6-beta-OH-gliclazide-glucuronide [extracellular space] ⇌ 6-beta-OH-gliclazide-glucuronide [periplasm]

121. Glucuronate transport in via proton symport 6-beta-OH-gliclazide-glucuronide, periplasmatic (6BHGLZGLCt2pp)
   6-beta-OH-gliclazide-glucuronide [periplasm] + H+ [periplasm] → 6-beta-OH-gliclazide-glucuronide [cytosol] + H+ [cytosol]

122. beta-glucuronidase reaction product export 6-beta-OH-gliclazide, periplasmatic (6BHGLZtepp)
   6-beta-OH-gliclazide [cytosol] → 6-beta-OH-gliclazide [periplasm]

123. 6-beta-OH-gliclazide diffusion extracellular to periplasm (6BHGLZtex)
   6-beta-OH-gliclazide [extracellular space] ⇌ 6-beta-OH-gliclazide [periplasm]

124. 6-hydroxy-fluvastatin-glucuronide diffusion extracellular to periplasm (6OHFVSGLUtex)
   6-hydroxy-fluvastatin-glucuronide [extracellular space] ⇌ 6-hydroxy-fluvastatin-glucuronide [periplasm]

125. Glucuronate transport in via proton symport 6-hydroxy-fluvastatin-glucuronide, periplasmatic (6OHFVSGLUt2pp)
   6-hydroxy-fluvastatin-glucuronide [periplasm] + H+ [periplasm] → 6-hydroxy-fluvastatin-glucuronide [cytosol] + H+ [cytosol]

126. beta-glucuronidase reaction product export 6-hydroxy-fluvastatin, periplasmatic (6OHFVStepp)
   6-hydroxy-fluvastatin [cytosol] → 6-hydroxy-fluvastatin [periplasm]

127. 6-hydroxy-fluvastatin diffusion extracellular to periplasm (6OHFVStex)
   6-hydroxy-fluvastatin [extracellular space] ⇌ 6-hydroxy-fluvastatin [periplasm]

128. 7-beta-OH-gliclazide-glucuronide diffusion extracellular to periplasm (7BHGLZGLCtex)
   7-beta-OH-gliclazide-glucuronide [extracellular space] ⇌ 7-beta-OH-gliclazide-glucuronide [periplasm]

129. Glucuronate transport in via proton symport (in),7-beta-OH-gliclazide-glucuronide, periplasmatic (7BHGLZGLCt2pp)
   7-beta-OH-gliclazide-glucuronide [periplasm] + H+ [periplasm] → 7-beta-OH-gliclazide-glucuronide [cytosol] + H+ [cytosol]

130. beta-glucuronidase reaction product export,7-beta-OH-gliclazide, periplasmatic (7BHGLZtepp)
   7-beta-OH-gliclazide [cytosol] → 7-beta-OH-gliclazide [periplasm]

131. 7-beta-OH-gliclazide diffusion extracellular to periplasm (7BHGLZtex)
   7-beta-OH-gliclazide [extracellular space] ⇌ 7-beta-OH-gliclazide [periplasm]

132. 7-Dehydrochenodeoxycholate diffusion extracellular to periplasm (7DHCDCHOLtex)
   7-Dehydrochenodeoxycholate [extracellular space] ⇌ 7-Dehydrochenodeoxycholate [periplasm]

133. 3alpha,12alpha-Dihydroxy-7-oxo-5beta-cholanate diffusion extracellular to periplasm (7OCHOLATEtex)
   3alpha,12alpha-Dihydroxy-7-oxo-5beta-cholanate [extracellular space] ⇌ 3alpha,12alpha-Dihydroxy-7-oxo-5beta-cholanate [periplasm]

134. Bile acid transport, 7-Dehydrocholate, periplasmatic (BIACt4pp)
   3alpha,12alpha-Dihydroxy-7-oxo-5beta-cholanate [periplasm] + H+ [periplasm] ⇌ 3alpha,12alpha-Dihydroxy-7-oxo-5beta-cholanate [cytosol] + H+ [cytosol]

135. 7-hydroxy-Efavirenz Glucuronide diffusion extracellular to periplasm (7OH_EFV_GLCtex)
   7-hydroxy-Efavirenz Glucuronide [extracellular space] ⇌ 7-hydroxy-Efavirenz Glucuronide [periplasm]

136. Glucuronate transport in via proton symport 7-hydroxy-Efavirenz Glucuronide, periplasmatic (7OH_EFV_GLCt2pp)
   7-hydroxy-Efavirenz Glucuronide [periplasm] + H+ [periplasm] → 7-hydroxy-Efavirenz Glucuronide [cytosol] + H+ [cytosol]

137. beta-glucuronidase reaction product export 7-hydroxy-Efavirenz, periplasmatic (7OH_EFVtepp)
   7-hydroxy-Efavirenz [cytosol] → 7-hydroxy-Efavirenz [periplasm]

138. 7-hydroxy-Efavirenz diffusion extracellular to periplasm (7OH_EFVtex)
   7-hydroxy-Efavirenz [extracellular space] ⇌ 7-hydroxy-Efavirenz [periplasm]

139. 8,14-Dihydroxyefavirenz Glucuronide diffusion extracellular to periplasm (814DIOH_EFV_GLCtex)
   8,14-Dihydroxyefavirenz Glucuronide [extracellular space] ⇌ 8,14-Dihydroxyefavirenz Glucuronide [periplasm]

140. Glucuronate transport in via proton symport 8 14-Dihydroxyefavirenz Glucuronide, periplasmatic (814DIOH_EFV_GLCt2pp)
   8,14-Dihydroxyefavirenz Glucuronide [periplasm] + H+ [periplasm] → 8,14-Dihydroxyefavirenz Glucuronide [cytosol] + H+ [cytosol]

141. beta-glucuronidase reaction product export 8 14-Dihydroxyefavirenz, periplasmatic (814DIOH_EFVtepp)
   8,14-Dihydroxyefavirenz [cytosol] → 8,14-Dihydroxyefavirenz [periplasm]

142. 8,14-Dihydroxyefavirenz diffusion extracellular to periplasm (814DIOH_EFVtex)
   8,14-Dihydroxyefavirenz [extracellular space] ⇌ 8,14-Dihydroxyefavirenz [periplasm]

143. 8-hydroxy-Efavirenz Glucuronide diffusion extracellular to periplasm (8OH_EFV_GLCtex)
   8-hydroxy-Efavirenz Glucuronide [extracellular space] ⇌ 8-hydroxy-Efavirenz Glucuronide [periplasm]

144. Glucuronate transport in via proton symport 8-hydroxy-Efavirenz Glucuronide, periplasmatic (8OH_EFV_GLCt2pp)
   8-hydroxy-Efavirenz Glucuronide [periplasm] + H+ [periplasm] → 8-hydroxy-Efavirenz Glucuronide [cytosol] + H+ [cytosol]

145. beta-glucuronidase reaction product export 8-hydroxy-Efavirenz, periplasmatic (8OH_EFVtepp)
   8-hydroxy-Efavirenz [cytosol] → 8-hydroxy-Efavirenz [periplasm]

146. 8-hydroxy-Efavirenz diffusion extracellular to periplasm (8OH_EFVtex)
   8-hydroxy-Efavirenz [extracellular space] ⇌ 8-hydroxy-Efavirenz [periplasm]

147. N-Acetyl-5-Aminosalicylic Acid permease, periplasmatic (AC5ASAppp)
   N-Acetyl-5-Aminosalicylic Acid [cytosol] ⇌ N-Acetyl-5-Aminosalicylic Acid [periplasm]

148. N-Acetyl-5-Aminosalicylic Acid diffusion extracellular to periplasm (AC5ASAtex)
   N-Acetyl-5-Aminosalicylic Acid [extracellular space] ⇌ N-Acetyl-5-Aminosalicylic Acid [periplasm]

149. acetoacetate diffusion extracellular to periplasm (ACACtex)
   Acetoacetate [extracellular space] ⇌ Acetoacetate [periplasm]

150. Acetoacetate Transport via Proton Symport, periplasmatic (ACACt2pp)
   Acetoacetate [periplasm] + H+ [periplasm] ⇌ Acetoacetate [cytosol] + H+ [cytosol]

151. acetaldehyde diffusion extracellular to periplasm (ACALDtex)
   Acetaldehyde [extracellular space] ⇌ Acetaldehyde [periplasm]

152. Acetaldehyde Reversible Transport, periplasmatic (ACALDtpp)
   Acetaldehyde [periplasm] ⇌ Acetaldehyde [cytosol]

153. N-acetyl-D-glucosamine diffusion extracellular to periplasm (ACGAMtex)
   N-acetyl-D-glucosamine [extracellular space] ⇌ N-acetyl-D-glucosamine [periplasm]

154. N-Acetyl-D-glucosamine transport via PEP:Pyr PTS, periplasmatic (ACGAptspp)
   N-acetyl-D-glucosamine [periplasm] + Phosphoenolpyruvate [cytosol] → N-acetyl-D-glucosamine 6-phosphate(2-) [cytosol] + Pyruvate [cytosol]

155. N-Acetylisoniazid permease, periplasmatic (ACISNZDppp)
   N-Acetylisoniazid [cytosol] ⇌ N-Acetylisoniazid [periplasm]

156. N-Acetylisoniazid diffusion extracellular to periplasm (ACISNZDtex)
   N-Acetylisoniazid [extracellular space] ⇌ N-Acetylisoniazid [periplasm]

157. Acetaminophen glucuronide diffusion extracellular to periplasm (ACMPGLUtex)
   Acetaminophen glucuronide [extracellular space] ⇌ Acetaminophen glucuronide [periplasm]

158. Glucuronate transport in via proton symport Acetaminophen glucuronide, periplasmatic (ACMPGLUt2pp)
   Acetaminophen glucuronide [periplasm] + H+ [periplasm] → Acetaminophen glucuronide [cytosol] + H+ [cytosol]

159. Acetaminophen Glucuronide diffusion extracellular to periplasm (ACMP_GLCtex)
   Acetaminophen Glucuronide [extracellular space] ⇌ Acetaminophen Glucuronide [periplasm]

160. Glucuronate transport in via proton symport Acetaminophen Glucuronide, periplasmatic (ACMP_GLCt2pp)
   Acetaminophen Glucuronide [periplasm] + H+ [periplasm] → Acetaminophen Glucuronide [cytosol] + H+ [cytosol]

161. beta-glucuronidase reaction product export Acetaminophen, periplasmatic (ACMPtepp)
   acetaminophen/ paracetamol [cytosol] → acetaminophen/ paracetamol [periplasm]

162. acetaminophen/ paracetamol diffusion extracellular to periplasm (ACMPtex)
   acetaminophen/ paracetamol [extracellular space] ⇌ acetaminophen/ paracetamol [periplasm]

163. Acetyl 4-Aminobenzoylglycine Glucuronide diffusion extracellular to periplasm (AC_AMN_B_GLY_GLCtex)
   Acetyl 4-Aminobenzoylglycine Glucuronide [extracellular space] ⇌ Acetyl 4-Aminobenzoylglycine Glucuronide [periplasm]

164. Glucuronate transport in via proton symport Acetyl 4-Aminobenzoylglycine Glucuronide, periplasmatic (AC_AMN_B_GLY_GLCt2pp)
   Acetyl 4-Aminobenzoylglycine Glucuronide [periplasm] + H+ [periplasm] → Acetyl 4-Aminobenzoylglycine Glucuronide [cytosol] + H+ [cytosol]

165. beta-glucuronidase reaction product export Acetyl 4-Aminobenzoylglycine, periplasmatic (AC_AMN_B_GLYtepp)
   Acetyl 4-Aminobenzoylglycine [cytosol] → Acetyl 4-Aminobenzoylglycine [periplasm]

166. Acetyl 4-Aminobenzoylglycine diffusion extracellular to periplasm (AC_AMN_B_GLYtex)
   Acetyl 4-Aminobenzoylglycine [extracellular space] ⇌ Acetyl 4-Aminobenzoylglycine [periplasm]

167. acetate diffusion extracellular to periplasm (ACtex)
   Acetate [extracellular space] ⇌ Acetate [periplasm]

168. acetate transporter, periplasmatic (ACtrpp)
   Acetate [periplasm] ⇌ Acetate [cytosol]

169. Adenosine diffusion extracellular to periplasm (ADNtex)
   Adenosine [extracellular space] ⇌ Adenosine [periplasm]

170. Adenosine Transport Cnt3, periplasmatic (ADNCNT3tcpp)
   Adenosine [periplasm] + H+ [periplasm] ⇌ Adenosine [cytosol] + H+ [cytosol]

171. Adenosylcobalamin diffusion extracellular to periplasm (ADOCBLtex)
   Adenosylcobalamin [extracellular space] ⇌ Adenosylcobalamin [periplasm]

172. Adenosylcobalamin transport via ABC system, periplasmatic (ADOCBLabcpp)
   Adenosylcobalamin [periplasm] + ATP [cytosol] + H2O [cytosol] → Adenosylcobalamin [cytosol] + ADP [cytosol] + H+ [cytosol] + phosphate [cytosol]

173. Release of B12 by SIMPle Diffusion, periplasmatic (CBLTDepp)
   Adenosylcobalamin [cytosol] → Adenosylcobalamin [periplasm]

174. L-alanyl-L-aspartate diffusion extracellular to periplasm (ALAASPtex)
   L-alanyl-L-aspartate [extracellular space] ⇌ L-alanyl-L-aspartate [periplasm]

175. L-alanyl-L-aspartate transport via ABC system, periplasmatic (ALAASPabcpp)
   L-alanyl-L-aspartate [periplasm] + ATP [cytosol] + H2O [cytosol] → ADP [cytosol] + L-alanyl-L-aspartate [cytosol] + H+ [cytosol] + phosphate [cytosol]